One subsystem of Stanieria-Cyanosphaera (paromita98/RECONSTRUCTION-OF-GENOME-SCALE-METABOLIC-MODEL), a genome-scale metabolic model of Stanieria cyanosphaera: 7 reactions and 1 gene.

1. D-glucose-6-phosphate aldose-ketose-isomerase, EC 5.3.1.9
   D-glucose-6-phosphate <-> D-fructose-6-phosphate  (cytosol)
   Genes: NC_019748_1_2183164_2184684

2. UDPglucose:D-fructose-6-phosphate 2-alpha-D-glucosyltransferase, EC 2.4.1.14
   UDP-glucose + D-fructose-6-phosphate -> UDP + 6-Phosphosucrose  (cytosol)

3. sucrose-6F-phosphate phosphohydrolase, EC 3.1.3.24
   H2O + 6-Phosphosucrose -> Phosphate + Sucrose  (cytosol)

4. UDP-glucose:D-fructose-6-phosphate 2-alpha-D-glucosyltransferase, EC 2.4.1.14
   UDP-glucose + 6-O-phosphonato-beta-D-fructofuranose <-> UDP + 6-Phosphosucrose  (cytosol)

5. beta-D-Glucose 6-phosphate ketol-isomerase, EC 5.3.1.9
   beta-D-Glucose 6-phosphate <-> D-fructose-6-phosphate  (cytosol)
   Genes: NC_019748_1_2183164_2184684

6. alpha-D-Glucose 6-phosphate ketol-isomerase, EC 5.3.1.9
   D-glucose-6-phosphate <-> beta-D-Glucose 6-phosphate  (cytosol)
   Genes: NC_019748_1_2183164_2184684

7. alpha-D-Glucose 6-phosphate ketol-isomerase, EC 5.3.1.9
   6-O-phosphonato-alpha-D-glucopyranose <-> 6-O-phosphonato-beta-D-fructofuranose  (cytosol)
   Genes: NC_019748_1_2183164_2184684

Subsystem: sucrose biosynthesis III